Amino sugar and nucleotide sugar metabolism - Streptococcus pyogenes MGAS10394 (serotype M6)
KEGG pathway spa00520
Organism: Streptococcus pyogenes MGAS10394 (serotype M6) (Prokaryotes > Bacteria > Bacilli > Streptococcus)
Projected from a reference pathway through KEGG orthologs, so not all of it need apply to this organism.
Class: Metabolism > Glycan biosynthesis and metabolism

UDP-MurNAc biosynthesis, Fru-6P => UDP-MurNAc (module M00995, complete in this genome):
1. D-Fructose 6-phosphate => D-Glucosamine 6-phosphate. L-Glutamine + D-Fructose 6-phosphate <=> L-Glutamate + D-Glucosamine 6-phosphate (R00768, EC 2.6.1.16). Catalysed by glutamine---fructose-6-phosphate transaminase (isomerizing): M6_Spy0972.
2. D-Glucosamine 6-phosphate <=> alpha-D-Glucosamine 1-phosphate. alpha-D-Glucosamine 1-phosphate <=> D-Glucosamine 6-phosphate (R02060, EC 5.4.2.10). Catalysed by phosphoglucosamine mutase: M6_Spy0788.
3. alpha-D-Glucosamine 1-phosphate => N-Acetyl-alpha-D-glucosamine 1-phosphate. Acetyl-CoA + alpha-D-Glucosamine 1-phosphate <=> CoA + N-Acetyl-alpha-D-glucosamine 1-phosphate (R05332, EC 2.3.1.157). Catalysed by bifunctional UDP-N-acetylglucosamine pyrophosphorylase / glucosamine-1-phosphate N-acetyltransferase: M6_Spy0386.
4. N-Acetyl-alpha-D-glucosamine 1-phosphate => UDP-N-acetyl-alpha-D-glucosamine. UTP + N-Acetyl-alpha-D-glucosamine 1-phosphate <=> Diphosphate + UDP-N-acetyl-alpha-D-glucosamine (R00416, EC 2.7.7.23). Catalysed by bifunctional UDP-N-acetylglucosamine pyrophosphorylase / glucosamine-1-phosphate N-acetyltransferase: M6_Spy0386.
5. UDP-N-acetyl-alpha-D-glucosamine => UDP-N-acetyl-3-(1-carboxyvinyl)-D-glucosamine. Phosphoenolpyruvate + UDP-N-acetyl-alpha-D-glucosamine <=> UDP-N-acetyl-3-(1-carboxyvinyl)-D-glucosamine + Orthophosphate (R00660, EC 2.5.1.7). Catalysed by UDP-N-acetylglucosamine 1-carboxyvinyltransferase: M6_Spy0601, M6_Spy1081.
6. UDP-N-acetyl-3-(1-carboxyvinyl)-D-glucosamine => UDP-N-acetylmuramate. UDP-N-acetylmuramate + NAD+ <=> UDP-N-acetyl-3-(1-carboxyvinyl)-D-glucosamine + NADH + H+ (R03191, EC 1.3.1.98). Catalysed by UDP-N-acetylmuramate dehydrogenase: M6_Spy0823. Alternatively: UDP-N-acetylmuramate + NADP+ <=> UDP-N-acetyl-3-(1-carboxyvinyl)-D-glucosamine + NADPH + H+ (R03192, EC 1.3.1.98). Catalysed by UDP-N-acetylmuramate dehydrogenase: M6_Spy0823.

UDP-Glc biosynthesis, Glc => UDP-Glc (module M00549, complete in this genome):
1. alpha-D-Glucose => alpha-D-Glucose 6-phosphate. ATP + alpha-D-Glucose <=> ADP + alpha-D-Glucose 6-phosphate (R01786, EC 2.7.1.2). Catalysed by glucokinase: M6_Spy1278.
2. alpha-D-Glucose 6-phosphate <=> D-Glucose 1-phosphate. D-Glucose 1-phosphate <=> alpha-D-Glucose 6-phosphate (R00959, EC 5.4.2.2). Catalysed by phosphoglucomutase: M6_Spy0927.
3. D-Glucose 1-phosphate <=> UDP-glucose. UTP + D-Glucose 1-phosphate <=> Diphosphate + UDP-glucose (R00289, EC 2.7.7.9). Catalysed by UTP--glucose-1-phosphate uridylyltransferase: M6_Spy0224, M6_Spy1871.

Further reactions:
* UDP-glucose => UDP-glucuronate. UDP-glucose + H2O + 2 NAD+ <=> UDP-glucuronate + 2 NADH + 2 H+ (R00286, EC 1.1.1.22). Catalysed by UDPglucose 6-dehydrogenase: M6_Spy1870, M6_Spy0483.
* D-Fructose 6-phosphate <=> D-Mannose 6-phosphate. D-Mannose 6-phosphate <=> D-Fructose 6-phosphate (R00772, EC 5.3.1.8). Catalysed by mannose-6-phosphate isomerase: M6_Spy1528.
* D-Glucosamine 6-phosphate => D-Fructose 6-phosphate. D-Glucosamine 6-phosphate + H2O <=> D-Fructose 6-phosphate + Ammonia (R00765, EC 3.5.99.6). Catalysed by glucosamine-6-phosphate deaminase: M6_Spy1114.
* N-Acetyl-D-mannosamine 6-phosphate <=> N-Acetyl-D-glucosamine 6-phosphate. N-Acetyl-D-glucosamine 6-phosphate <=> N-Acetyl-D-mannosamine 6-phosphate (R02087, EC 5.1.3.9). Catalysed by N-acylglucosamine-6-phosphate 2-epimerase: M6_Spy0243.
* N-Acetyl-D-glucosamine 6-phosphate => D-Glucosamine 6-phosphate. N-Acetyl-D-glucosamine 6-phosphate + H2O <=> D-Glucosamine 6-phosphate + Acetate (R02059, EC 3.5.1.25). Catalysed by N-acetylglucosamine-6-phosphate deacetylase: M6_Spy1436.
* alpha-D-Glucose 6-phosphate <=> beta-D-Fructose 6-phosphate (R02740, EC 5.3.1.9). Catalysed by glucose-6-phosphate isomerase: M6_Spy0219.
* alpha-D-Glucose 6-phosphate <=> D-Fructose 6-phosphate (R13199, EC 5.3.1.9). Catalysed by glucose-6-phosphate isomerase: M6_Spy0219.
* D-Mannose => D-Mannose 6-phosphate. Protein N(pi)-phospho-L-histidine + D-Mannose <=> Protein histidine + D-Mannose 6-phosphate (R02630, EC 2.7.1.191). Catalysed by mannose PTS system EIIA component: M6_Spy0800, M6_Spy1473; mannose PTS system EIIC component: M6_Spy1474; mannose PTS system EIID component: M6_Spy1475, M6_Spy0803.
* D-Fructose => D-Fructose 6-phosphate. ATP + D-Fructose <=> ADP + D-Fructose 6-phosphate (R00760, EC 2.7.1.4). Catalysed by fructokinase: M6_Spy1529.

Other genes on the map:
* M6_Spy0249: N-acetylneuraminate lyase [K01639; EC 4.1.3.3]

Modules complete in this genome:
* UDP-Glc biosynthesis, Glc => UDP-Glc (M00549)
* UDP-GlcNAc biosynthesis, prokaryotes, Fru-6P => UDP-GlcNAc (M00909)
* UDP-MurNAc biosynthesis, Fru-6P => UDP-MurNAc (M00995)
